ethanolamine utilization in an organism or community that the file does not name
Subsystem of GCA_003697165.2 (dienerlab/2026_strain_course), a genome-scale metabolic model of an organism or community that the file does not name. It holds 24 reactions and 24 genes.

1. ATP:acetate phosphotransferase (rxn00225_c0), EC 2.7.2.1
   ATP + Acetate ⇌ ADP + Acetylphosphate  (cytosol)
   Genes: CP033092_2_1353 or CP033092_2_1354 or CP033092_2_1545 or CP033092_2_2045 or CP033092_2_4087 or CP033092_2_591

2. acetyl-CoA:phosphate acetyltransferase (rxn00173_c0), EC 2.3.1.8
   Phosphate + Acetyl-CoA ⇌ CoA + Acetylphosphate  (cytosol)
   Genes: CP033092_2_1356 or CP033092_2_1544

3. ethanolamine ammonia-lyase (acetaldehyde-forming) (rxn00539_c0), EC 4.3.1.7
   Aminoethanol → NH3 + Acetaldehyde  (cytosol)
   Genes: CP033092_2_1364 or CP033092_2_1365

4. acetaldehyde:NAD+ oxidoreductase (CoA-acetylating) (rxn00171_c0), EC 1.2.1.10
   NAD + CoA + Acetaldehyde ⇌ H+ + NADH + Acetyl-CoA  (cytosol)
   Genes: CP033092_2_1359 or CP033092_2_2599

5. Ethanol:NAD+ oxidoreductase (rxn00543_c0), EC 1.1.1.1
   NAD + Ethanol ⇌ H+ + NADH + Acetaldehyde  (cytosol)
   Genes: CP033092_2_1006 or CP033092_2_115 or CP033092_2_1361 or CP033092_2_2361 or CP033092_2_2599 or CP033092_2_3437

6. Glycerol:NAD+ oxidoreductase (rxn00763_c0), EC 1.1.1.1
   NAD + Glycerol ⇌ H+ + NADH + D-Glyceraldehyde  (cytosol)
   Genes: CP033092_2_1006 or CP033092_2_115 or CP033092_2_1361 or CP033092_2_2107 or CP033092_2_2361 or CP033092_2_2599 or CP033092_2_3381 or CP033092_2_3437 or CP033092_2_3486 or CP033092_2_3489 or CP033092_2_3566 or CP033092_2_701 or CP033092_2_710

7. butanal:NAD+ oxidoreductase (CoA-acylating) (rxn00869_c0), EC 1.2.1.10
   NAD + CoA + Butanal ⇌ H+ + NADH + Butyryl-CoA  (cytosol)
   Genes: CP033092_2_1359 or CP033092_2_2599

8. ATP:propanoate phosphotransferase (rxn00985_c0), EC 2.7.2.15, 2.7.2.1
   ATP + Propionate ⇌ ADP + Propionyl phosphate  (cytosol)
   Genes: CP033092_2_1353 or CP033092_2_1354 or CP033092_2_1545 or CP033092_2_2045 or CP033092_2_4087 or CP033092_2_591

9. Retinol:NAD+ oxidoreductase (rxn01530_c0), EC 1.1.1.1
   NAD + Retinol ⇌ H+ + NADH + Retinal  (cytosol)
   Genes: CP033092_2_1006 or CP033092_2_115 or CP033092_2_1361 or CP033092_2_2361 or CP033092_2_2599 or CP033092_2_3437

10. (R)-Mevalonate:NAD+ oxidoreductase (rxn01608_c0), EC 1.1.1.1
   NADH + Mevaldate → NAD + Mevalonic acid  (cytosol)
   Genes: CP033092_2_1006 or CP033092_2_115 or CP033092_2_1361 or CP033092_2_2361 or CP033092_2_2599 or CP033092_2_3437

11. Propane-1,3-diol:NAD+ 1-oxidoreductase (rxn01710_c0), EC 1.1.1.1
   H+ + NADH + Propanal ⇌ NAD + Optal  (cytosol)
   Genes: CP033092_2_1006 or CP033092_2_115 or CP033092_2_1361 or CP033092_2_2361 or CP033092_2_2599 or CP033092_2_3437

12. Phenylethylalcohol:NAD+ oxidoreductase (rxn01902_c0), EC 1.1.1.1
   NAD + 2-phenylethanol ⇌ H+ + NADH + alpha-Tolualdehyde  (cytosol)
   Genes: CP033092_2_1006 or CP033092_2_115 or CP033092_2_1361 or CP033092_2_2361 or CP033092_2_2599 or CP033092_2_3437

13. 4-Hydroxyphenylethanol:NAD+ oxidoreductase (rxn02996_c0), EC 1.1.1.1
   NAD + Tyrosol ⇌ H+ + NADH + 4-Hydroxyphenylacetaldehyde  (cytosol)
   Genes: CP033092_2_1006 or CP033092_2_115 or CP033092_2_1361 or CP033092_2_2361 or CP033092_2_2599 or CP033092_2_3437

14. rxn03282 (rxn03282_c0), EC 1.1.1.1
   NAD + 5beta-Cholestane-3alpha,7alpha,26-triol ⇌ H+ + NADH + 3alpha,7alpha-Dihydroxy-5beta-cholestan-26-al  (cytosol)
   Genes: CP033092_2_1006 or CP033092_2_115 or CP033092_2_1361 or CP033092_2_2361 or CP033092_2_2599 or CP033092_2_3437

15. 3,4-Dihydroxyphenylethyleneglycol:NAD+ oxidoreductase (rxn03333_c0), EC 1.1.1.1
   NAD + 3,4-Dihydroxyphenylethyleneglycol ⇌ H+ + NADH + 3,4-Dihydroxymandelaldehyde  (cytosol)
   Genes: CP033092_2_1006 or CP033092_2_115 or CP033092_2_1361 or CP033092_2_2361 or CP033092_2_2599 or CP033092_2_3437

16. 3-Methylbutanol:NAD(P) oxidoreductase (rxn03955_c0), EC 1.1.1.1
   NAD + Isoamyl alcohol ⇌ H+ + NADH + 3-Methylbutanal  (cytosol)
   Genes: CP033092_2_1006 or CP033092_2_115 or CP033092_2_1361 or CP033092_2_2361 or CP033092_2_2599 or CP033092_2_3437

17. 1-hydroxymethylnaphthalene:NAD+ oxidoreductase (rxn04726_c0), EC 1.1.1.1
   NAD + 1-Naphthalenemethanol ⇌ H+ + NADH + 1-Naphthaldehyde  (cytosol)
   Genes: CP033092_2_1006 or CP033092_2_115 or CP033092_2_1361 or CP033092_2_2361 or CP033092_2_2599 or CP033092_2_3437

18. (2-naphthyl)methanol:NAD+ oxidoreductase (rxn04736_c0), EC 1.1.1.1
   NAD + (2-Naphthyl)methanol ⇌ H+ + NADH + 2-Naphthaldehyde  (cytosol)
   Genes: CP033092_2_1006 or CP033092_2_115 or CP033092_2_1361 or CP033092_2_2361 or CP033092_2_2599 or CP033092_2_3437

19. Trichloroethanol:NAD+ oxidoreductase (rxn04908_c0), EC 1.1.1.1
   H+ + NADH + Chloral hydrate → H2O + NAD + Trichloroethanol  (cytosol)
   Genes: CP033092_2_1006 or CP033092_2_115 or CP033092_2_1361 or CP033092_2_2361 or CP033092_2_2599 or CP033092_2_3437

20. alcophosphamide:NAD+ oxidoreductase (rxn11809_c0), EC 1.1.1.1
   H+ + NADH + Aldophosphamide ⇌ NAD + Alcophosphamide  (cytosol)
   Genes: CP033092_2_1006 or CP033092_2_115 or CP033092_2_1361 or CP033092_2_2361 or CP033092_2_2599 or CP033092_2_3437

21. 2-phenyl-1,3-propanediol monocarbamate:NAD+ oxidoreductase (rxn11834_c0), EC 1.1.1.1
   NAD + 2-Phenyl-1,3-propanediol monocarbamate ⇌ H+ + NADH + 3-Carbamoyl-2-phenylpropionaldehyde  (cytosol)
   Genes: CP033092_2_1006 or CP033092_2_115 or CP033092_2_1361 or CP033092_2_2361 or CP033092_2_2599 or CP033092_2_3437

22. 4-hydroxy-5-phenyltetrahydro-1,3-oxazin-2-one:NAD+ oxidoreductase (rxn11838_c0), EC 1.1.1.1
   NAD + 4-Hydroxy-5-phenyltetrahydro-1,3-oxazin-2-one ⇌ H+ + NADH + 5-Phenyl-1,3-oxazinane-2,4-dione  (cytosol)
   Genes: CP033092_2_1006 or CP033092_2_115 or CP033092_2_1361 or CP033092_2_2361 or CP033092_2_2599 or CP033092_2_3437

23. trans-3-Chloro-2-propene-1-ol:NAD+ oxidoreductase (rxn14054_c0), EC 1.1.1.1
   NAD + trans-3-Chloro-2-propene-1-ol ⇌ H+ + NADH + 3-Chloroallyl aldehyde  (cytosol)
   Genes: CP033092_2_1006 or CP033092_2_115 or CP033092_2_1361 or CP033092_2_2361 or CP033092_2_2599 or CP033092_2_3437

24. cis-3-Chloro-2-propene-1-ol:NAD+ oxidoreductase (rxn14089_c0), EC 1.1.1.1
   NAD + cis-3-Chloro-2-propene-1-ol ⇌ H+ + NADH + cis-3-Chloroallyl aldehyde  (cytosol)
   Genes: CP033092_2_1006 or CP033092_2_115 or CP033092_2_1361 or CP033092_2_2361 or CP033092_2_2599 or CP033092_2_3437